Valine, leucine, and isoleucine metabolism in Escherichia coli EC1856
Subsystem of AGORA2 Escherichia coli EC1856, a genome-scale metabolic model of Escherichia coli EC1856, version 2.01. It holds 32 reactions and 35 genes.

- 2 isobutyryl-CoA(4-) + O2 → 2 2-Methylprop-2-enoyl-CoA + 2 H2O in the cytosol. acyl-CoA dehydrogenase (Isobutiryl-CoA) (EC 1.3.8.1), encoded by ECEC1856_RS24120.
- L-leucine ⇌ (3R)-beta-Leucine in the cytosol. (2S)-alpha-Leucine 2,3-aminomutase, encoded by ECEC1856_RS11365.
- (R)-2,3-Dihydroxy-3-methylbutanoate → 3-methyl-2-oxobutanoate + H2O in the cytosol. dihydroxy-acid dehydratase (2,3-dihydroxy-3-methylbutanoate) (EC 4.2.1.9), encoded by 1005546.3.4667.peg.
- 3-Carboxy-3-hydroxy-4-methylpentanoate + CoA + H+ ⇌ 3-methyl-2-oxobutanoate + Acetyl-CoA + H2O in the cytosol. 3-methyl-2-oxobutanoate synthase (EC 2.3.3.13, 4.1.3.12), encoded by 1005546.3.72.peg.
- 2-Oxoglutarate + L-valine ⇌ 3-methyl-2-oxobutanoate + L-glutamate in the cytosol. Valine Transaminase (EC 2.6.1.42, 2.6.1.6), encoded by 1005546.3.4666_18.peg.
- Pyruvate + L-valine ⇌ 3-methyl-2-oxobutanoate + L-alanine in the cytosol. Valine-pyruvate aminotransferase, reversible (EC 2.6.1.66), encoded by 1005546.3.4417.peg.
- 2-Oxoglutarate + L-isoleucine ⇌ 3-methyl-2-oxopentanoate + L-glutamate in the cytosol. Isoleucine Transaminase (EC 2.6.1.42), encoded by 1005546.3.4666_18.peg.
- 3-methyl-2-oxopentanoate + CoA + NAD+ → 2-methylbutanoyl-CoA(4-) + CO2 + NADH in the cytosol. 2-oxoisovalerate dehydrogenase (acylating; 3-methyl-2-oxopentanoate) (EC 1.2.1.25), no gene assigned.
- 2 2-methylbutanoyl-CoA(4-) + O2 → 2 2-methylcrotonoyl-CoA(4-) + 2 H2O in the cytosol. (S)-2-methylbutanoyl-CoA:oxygen 2,3-oxidoreductase (EC 1.3.8.1), encoded by ECEC1856_RS24120.
- 2-Oxoglutarate + L-leucine ⇌ 4-methyl-2-oxopentanoate + L-glutamate in the cytosol. Leucine Transaminase (EC 2.6.1.42, 2.6.1.6, 2.6.1.67), encoded by 1005546.3.4666_18.peg.
- 4-methyl-2-oxopentanoate + CoA + NAD+ ⇌ CO2 + Isovaleryl-CoA + NADH in the cytosol. 2-oxoisovalerate dehydrogenase (acylating; 4-methyl-2-oxopentaoate) (EC 1.2.1.25), no gene assigned.
- 3-hydroxy-2-methylpropanoate + NAD+ → 2-methyl-3-oxopropanoate + H+ + NADH in the cytosol. 3 hydroxyisobutyrate dehydrogenase (EC 1.1.1.31), encoded by ECEC1856_RS03200 or ECEC1856_RS11010.
- D-erythro-3-Methylmalate + NAD+ → 2-Oxobutanoate + CO2 + NADH in the cytosol. (2R,3S)-3-methylmalate:NAD+ oxidoreductase, encoded by 1005546.3.71.peg.
- 2-Oxobutanoate + Hydroxy ethyl Thiamin diphosphate ⇌ (S)-2-Aceto-2-hydroxybutanoate + Thiamine diphosphate in the cytosol. (S)-2-Aceto-2-hydroxybutanoate pyruvate-lyase (carboxylating) (EC 2.2.1.6), encoded by 1005546.3.4572_7.peg or 1005546.3.4573_6.peg or 1005546.3.4664_6.peg or 1005546.3.4665_7.peg or 1005546.3.76_6.peg or 1005546.3.77_7.peg.
- (S)-2-Aceto-2-hydroxybutanoate ⇌ (R)-3-Hydroxy-3-methyl-2-oxopentanoate in the cytosol. (S)-2-Aceto-2-hydroxybutanoate isomerase (EC 1.1.1.86, 5.4.99.3), encoded by (WP_001301798.1 or ECEC1856_RS03555) or (WP_001301798.1 or ECEC1856_RS03555).
- (R)-2,3-Dihydroxy-3-methylpentanoate + NADP+ ⇌ (R)-3-Hydroxy-3-methyl-2-oxopentanoate + H+ + NADPH in the cytosol. (R)-2,3-Dihydroxy-3-methylpentanoate:NADP+ oxidoreductase (EC 1.1.1.86), encoded by (WP_001301798.1 or ECEC1856_RS03555) or (ECEC1856_RS03555 or WP_001301798.1).
- (S)-2-Aceto-2-hydroxybutanoate + H+ + NADPH ⇌ (R)-2,3-Dihydroxy-3-methylpentanoate + NADP+ in the cytosol. ketol-acid reductoisomerase (2-Acetolactate) (EC 1.1.1.86), encoded by 1005546.3.4670.peg.
- (R)-2,3-Dihydroxy-3-methylpentanoate → 3-methyl-2-oxopentanoate + H2O in the cytosol. Dihydroxy-acid dehydratase (2,3-dihydroxy-3-methylpentanoate) (EC 4.2.1.9), encoded by 1005546.3.4667.peg.
- H+ + Pyruvate + Thiamine diphosphate → CO2 + Hydroxy ethyl Thiamin diphosphate in the cytosol. pyruvatethiamin diphosphate acetaldehydetransferase (EC 2.2.1.6), encoded by ((ECEC1856_RS03585 or ECEC1856_RS04015 or ECEC1856_RS24965) and (ECEC1856_RS04020 or ECEC1856_RS03580 or ECEC1856_RS24960 or WP_001301948.1)) or (ECEC1856_RS24795 or WP_000003820.1) or (WP_000751612.1 or WP_000168421.1).
- (S)-2-Acetolactate + Thiamine diphosphate ⇌ Hydroxy ethyl Thiamin diphosphate + Pyruvate in the cytosol. 2-Acetolactate pyruvate-lyase (carboxylating) (EC 2.2.1.6), encoded by 1005546.3.4572_7.peg or 1005546.3.4573_6.peg or 1005546.3.4664_6.peg or 1005546.3.4665_7.peg or 1005546.3.76_6.peg or 1005546.3.77_7.peg.
- H+ + 2 Pyruvate → (S)-2-Acetolactate + CO2 in the cytosol. acetolactate synthase (EC 2.2.1.6), encoded by WP_000168421.1 or WP_000751612.1.
- (S)-2-Acetolactate ⇌ 2-Oxo-3-hydroxyisovalerate in the cytosol. (S)-2-Acetolactate isomerase (EC 5.4.99.3, 1.1.1.86), encoded by 1005546.3.4670.peg.
- (R)-2,3-Dihydroxy-3-methylbutanoate + NADP+ ⇌ 2-Oxo-3-hydroxyisovalerate + H+ + NADPH in the cytosol. ketol-acid reductoisomerase (2,3-dihydroxy-3-methylbutanoate) (EC 1.1.1.86), encoded by 1005546.3.4670.peg.
- (R)-2,3-Dihydroxy-3-methylbutanoate + NADP+ ⇌ (S)-2-Acetolactate + H+ + NADPH in the cytosol. ketol-acid reductoisomerase (2,3-dihydroxy-3-methylbutanoate) (EC 1.1.1.86), encoded by 1005546.3.4670.peg.
- S-Acetyldihydrolipoamide + Thiamine diphosphate → Hydroxy ethyl Thiamin diphosphate + lipoamide in the cytosol. Lipoamide synthase (EC 1.2.4.1), encoded by ECEC1856_RS24795 or WP_000003820.1.
- 3-Carboxy-2-hydroxy-4-methylpentanoate + NAD+ ⇌ 3-Carboxy-4-methyl-2-oxopentanoate + H+ + NADH in the cytosol. 3-isopropylmalate dehydrogenase (EC 1.1.1.85), encoded by 1005546.3.71.peg.
- 3-Carboxy-4-methyl-2-oxopentanoate + H+ → 4-methyl-2-oxopentanoate + CO2 in the cytosol. 2-Oxo-4-methyl-3-carboxypentanoate decarboxylation (EC 1.1.1.85), no gene assigned.
- 3-Carboxy-2-hydroxy-4-methylpentanoate ⇌ 2-Isopropylmaleate + H2O in the cytosol. 3-isopropylmalate dehydratase (EC 4.2.1.33), encoded by 1005546.3.69_16.peg or 1005546.3.70_15.peg.
- 2-Isopropylmaleate + H2O ⇌ 3-Carboxy-3-hydroxy-4-methylpentanoate in the cytosol. 2-isopropylmalate hydratase (EC 4.2.1.33), encoded by 1005546.3.69_16.peg or 1005546.3.70_15.peg.
- 2-methylacetoacetyl-CoA(4-) + CoA → Acetyl-CoA + Propanoyl-CoA in the cytosol. 2-Methylacetyl-CoA thiolase (EC 2.3.1.16), encoded by ECEC1856_RS11005 or ECEC1856_RS03205.
- H+ + (S)-methylmalonyl-CoA(5-) → CO2 + Propanoyl-CoA in the cytosol. Methylmalonyl Coenzyme A Decarboxylase (EC 4.1.1.9), encoded by ECEC1856_RS07965 or WP_000122080.1.
- L-erythro-3-Methylmalyl-CoA ⇌ H2O + H+ + Mesaconyl-CoA in the cytosol. (2R,3S)-2-methylmalyl-CoA hydro-lyase (2-methylfumaryl-CoA-forming), encoded by ECEC1856_RS03200 or ECEC1856_RS11010.